mko_add_c0_from_modelseed (xinlia/BuildGEM): Glycerophospholipid metabolism
Organism: Methylomonas koyamae
14 reactions.
The model file names no subsystems; reactions are grouped by the subsystem or pathway that their identifiers have in BiGG, VMH, KEGG or MetaCyc, so a group may be only a fragment of its pathway.

- Glycerophosphoethanolamine + H2O -> Glycerol-3-phosphate + Aminoethanol + H+ in the cytosol. sn-Glycero-3-phosphoethanolamine glycerophosphohydrolase (EC 3.1.4.2, 3.1.4.46), no gene assigned.
- NAD + Glycerol-3-phosphate <-> NADH + H+ + Glycerone-phosphate in the cytosol. sn-Glycerol-3-phosphate:NAD+ 2-oxidoreductase (EC 1.1.1.8, 1.1.1.94), no gene assigned.
- FAD + Glycerol-3-phosphate <-> FADH2 + Glycerone-phosphate in the cytosol. sn-Glycerol-3-phosphate:(acceptor) 2-oxidoreductase (EC 1.1.5.3, 1.1.99.5), no gene assigned.
- NADP + Glycerol-3-phosphate <-> NADPH + H+ + Glycerone-phosphate in the cytosol. sn-Glycerol-3-phosphate:NADP+ 2-oxidoreductase (EC 1.1.1.94), no gene assigned.
- Glycerol-3-phosphate + CDP-diacylglycerol -> CMP + H+ + Phosphatidylglycerophosphate in the cytosol. CDPdiacylglycerol:sn-glycerol-3-phosphate 3-phosphatidyltransferase (EC 2.7.8.5), no gene assigned.
- Phosphatidylglycerophosphate + H2O -> Phosphatidylglycerol + Phosphate in the cytosol. Phosphatidylglycerophosphate phosphohydrolase (EC 3.1.3.27), no gene assigned.
- Aminoethanol <-> NH3 + Acetaldehyde in the cytosol. ethanolamine ammonia-lyase (acetaldehyde-forming) (EC 4.3.1.7), no gene assigned.
- CTP + 1,2-diacyl-sn-glycerol 3-phosphate -> PPi + CDP-diacylglycerol in the cytosol. CTP:phosphatidate cytidyltransferase (EC 2.7.7.41), no gene assigned.
- H+ + ps_BS -> Phosphatidylethanolamine + CO2 in the cytosol. Phsophatidyl-L-serine carboxy-lyase (EC 4.1.1.65), no gene assigned.
- S-Adenosyl-L-methionine + Phosphatidylethanolamine -> S-Adenosyl-homocysteine + H+ + Phosphatidyl-N-methylethanolamine in the cytosol. S-Adenosyl-L-methionine:phosphatidylethanolamine N-methyltransferase (EC 2.1.1.17), no gene assigned.
- Phosphatidyl-N-methylethanolamine + S-Adenosyl-L-methionine -> S-Adenosyl-homocysteine + H+ + Phosphatidyl-N-dimethylethanolamine in the cytosol. S-Adenosyl-L-methionine:phosphatidyl-N-methylethanolamine N-methyltransferase (EC 2.1.1.71), no gene assigned.
- Phosphatidyl-N-dimethylethanolamine + S-Adenosyl-L-methionine -> Lecithin + S-Adenosyl-homocysteine + H+ in the cytosol. S-Adenosyl-L-methionine:phosphatidyl-N-dimethylethanolamine N-methyltransferase (EC 2.1.1.71), no gene assigned.
- L-1-Lysophosphatidylethanolamine + Acyl-[acyl-carrier protein] -> Phosphatidylethanolamine + ACP in the cytosol. 2-Acyl-sn-glycero-3-phosphoethanolamine O-acyltransferase (EC 2.3.1.40), no gene assigned.
- Glycerophosphocholine + H2O -> Choline + H+ + Glycerol-3-phosphate in the cytosol. sn-Glycero-3-phosphocholine glycerophosphohydrolase (EC 3.1.4.2, 3.1.4.46), no gene assigned.